One subsystem of gapseq_com (YunliEricHsieh/IMIC), a genome-scale metabolic model of an organism or community that the file does not name: 8 reactions and 8 genes.
The model file names no subsystems; reactions are grouped by the subsystem or pathway that their identifiers have in BiGG, VMH, KEGG or MetaCyc, so a group may be only a fragment of its pathway.

1. Acetamide amidohydrolase
   Acetamide-c0 + H2O-c0 -> Acetate-c0 + NH3-c0  (c 8)
   Genes: HLX50_08530 or HLX50_11260 or HLX50_17800

2. 2-phenylacetamide amidohydrolase
   H+-c0 + 2-Phenylacetamide-c0 + H2O-c0 -> NH3-c0 + PACT-c0  (c 8)
   Genes: HLX50_04210 and HLX50_04215

3. Indole-3-acetamide amidohydrolase
   Indole-3-acetamide-c0 + H2O-c0 -> Indoleacetate-c0 + NH3-c0  (c 8)

4. 4-Guanidinobutanamide amidohydrolase
   4-Guanidinobutanamide-c0 + H2O-c0 -> 4-Guanidinobutanoate-c0 + NH3-c0  (c 8)

5. R05551
   Acrylamide-c0 + H2O-c0 -> Acrylate-c0 + NH3-c0  (c 8)
   Genes: HLX50_21355

6. Acylamide aminohydrolase
   Benzamide-c0 + H2O-c0 -> Benzoate-c0 + NH3-c0  (c 8)
   Genes: HLX50_20215

7. Monocarboxylic acid amide amidohydrolase
   H2O-c0 + Monocarboxylic acid amide-c0 -> NH3-c0 + Carboxylic acid-c0  (c 8)
   Genes: HLX50_11870

8. Nicotinamidase
   Nicotinamide-c0 + H2O-c0 -> Niacin-c0 + NH3-c0  (c 8)

Subsystem: indole-3-acetate biosynthesis III (bacteria)